One subsystem of Generated by homology with MetaCyc database (JunGeng/Microbiota-D3), a genome-scale metabolic model of Bifidobacterium longum NCC2705: 14 reactions and 14 genes.

- ATP + L-lysine + LYS-tRNAs => AMP + Charged-LYS-tRNAs + diphosphate in the system. lysinemdashtRNA ligase (EC 6.1.1.6), encoded by NP_696804.1.
- ATP + L-threonine + THR-tRNAs => AMP + Charged-THR-tRNAs + diphosphate in the system. threoninemdashtRNA ligase (EC 6.1.1.3), encoded by NP_695905.1.
- ATP + L-glutamate + GLT-tRNAs => AMP + Charged-GLT-tRNAs + diphosphate in the system. glutamatemdashtRNA ligase;glutamyl-tRNAGlu synthetase (EC 6.1.1.17), encoded by NP_695664.1.
- ATP + ALA-tRNAs + L-methionine => AMP + Charged-MET-tRNAs + diphosphate in the system. methioninemdashtRNA ligase (EC 6.1.1.10), encoded by NP_695389.1.
- ATP + L-tryptophan + TRP-tRNAs => AMP + Charged-TRP-tRNAs + diphosphate in the system. tryptophanmdashtRNA ligase (EC 6.1.1.2), encoded by NP_695788.1.
- ASP-tRNAs + ATP + L-aspartate => AMP + Charged-ASP-tRNAs + diphosphate in the system. aspartyl-tRNAAsp synthetase;aspartatemdashtRNA ligase;aspartyl-tRNA synthetase (EC 6.1.1.12), encoded by NP_695249.1.
- ATP + ALA-tRNAs + L-methionine => AMP + L-methionyl-tRNA(fMet) + diphosphate in the system. methioninemdashtRNA ligase (EC 6.1.1.10), encoded by NP_695389.1.
- ALA-tRNAs + ATP + L-alanine => AMP + Charged-ALA-tRNAs + diphosphate in the system. alaninemdashtRNA ligase (EC 6.1.1.7), encoded by NP_696059.1.
- ATP + L-phenylalanine + PHE-tRNAs => AMP + Charged-PHE-tRNAs + diphosphate in the system. phenylalaninemdashtRNA ligase (EC 6.1.1.20), encoded by NP_696238.1 or NP_696239.1.
- ATP + L-leucine + LEU-tRNAs => AMP + Charged-LEU-tRNAs + diphosphate in the system. leucinemdashtRNA ligase (EC 6.1.1.4), encoded by NP_696609.1.
- ATP + L-tyrosine + TYR-tRNAs => AMP + Charged-TYR-tRNAs + diphosphate in the system. tyrosinemdashtRNA ligase (EC 6.1.1.1), encoded by NP_696221.1.
- ATP + L-serine + SER-tRNAs => AMP + Charged-SER-tRNAs + diphosphate in the system. L-serine:tRNASer ligase (AMP-forming);seryl-tRNAser synthetase (EC 6.1.1.11), encoded by NP_696787.1.
- ATP + L-cysteine + CYS-tRNAs => AMP + Charged-CYS-tRNAs + diphosphate in the system. cysteinemdashtRNA ligase (EC 6.1.1.16), encoded by NP_695505.1.
- ATP + L-proline + PRO-tRNAs => AMP + Charged-PRO-tRNAs + diphosphate in the system. prolinemdashtRNA ligase (EC 6.1.1.15), encoded by NP_696876.1.

Genes: NP_696804.1, NP_695905.1, NP_695664.1, NP_695389.1, NP_695788.1, NP_695249.1, NP_696059.1, NP_696238.1, NP_696239.1, NP_696609.1, NP_696221.1, NP_696787.1, NP_695505.1, NP_696876.1

Subsystem: tRNA charging